One subsystem of EMBL GEMs Rhizobium leguminosarum bv trifolii WSM1689, a genome-scale metabolic model of Rhizobium leguminosarum bv trifolii WSM1689: 7 reactions and 14 genes.
The model file names no subsystems; reactions are grouped by the subsystem or pathway that their identifiers have in BiGG, VMH, KEGG or MetaCyc, so a group may be only a fragment of its pathway.

- L-Alanine <-> D-Alanine in the cytosol. Alanine racemase (EC 5.1.1.1), encoded by WP_025393961.1 or WP_025396985.1.
- D-Alanine + Flavin adenine dinucleotide oxidized + H2O -> Flavin adenine dinucleotide reduced + Ammonium + Pyruvate in the cytosol. D-Amino acid dehydrogenase (EC 1.4.99.1), encoded by WP_025396986.1.
- 2-Oxoglutarate + L-Alanine <-> L-Glutamate + Pyruvate in the cytosol. L-alanine transaminase (EC 2.6.1.2), encoded by WP_025393082.1 or WP_025394377.1 or WP_025395132.1.
- 2-Oxoglutarate + L-Aspartate <-> L-Glutamate + Oxaloacetate in the cytosol. Aspartate transaminase (EC 2.6.1.1), encoded by WP_025393082.1 or WP_025394373.1 or WP_025394739.1 or WP_025395132.1 or WP_025395434.1 or WP_025397190.1 or WP_025398315.1 or WP_025398540.1.
- L-Alanine + Oxaloacetate <-> L-Aspartate + Pyruvate in the cytosol. E L-alanine-alpha-keto acid aminotransferase (EC 2.6.1.12), encoded by WP_025398540.1.
- L-Aspartate + H2O + O2 -> Hydrogen peroxide + Ammonium + Oxaloacetate in the cytosol. L-aspartate oxidase (EC 1.4.3.2), encoded by WP_025397655.1.
- L-Asparagine + H2O -> L-Aspartate + Ammonium in the cytosol. L-asparaginase (EC 3.5.1.38), encoded by WP_025395798.1.

Genes: WP_025393961.1, WP_025396985.1, WP_025393082.1, WP_025394377.1, WP_025395132.1, WP_025395798.1, WP_025397655.1, WP_025394373.1, WP_025394739.1, WP_025395434.1, WP_025397190.1, WP_025398315.1, WP_025398540.1, WP_025396986.1

Subsystem: Alanine and Aspartate Metabolism